One subsystem of Gut microbiome atlas model msp_0897, a genome-scale metabolic model of Candidatus Gastranaerophilales sp3 (metagenomic species pangenome msp_0897): 13 reactions.
The model file names no subsystems; reactions are grouped by the subsystem or pathway that their identifiers have in BiGG, VMH, KEGG or MetaCyc, so a group may be only a fragment of its pathway.

1. 2-Acetolactate pyruvate-lyase (carboxylating), EC 2.2.1.6, 4.1.3.18
   2 Pyruvate + H+ -> CO2 + ALCTT  (cytosol)

2. 2,3-Dihydroxy-3-methylbutanoate:NADP+ oxidoreductase (isomerizing), EC 1.1.1.86
   NADPH + H+ + ALCTT -> NADP + 2,3-Dihydroxy-isovalerate  (cytosol)

3. 2,3-Dihydroxy-3-methylbutanoate hydro-lyase, EC 4.2.1.9
   2,3-Dihydroxy-isovalerate -> H2O + 3-Methyl-2-oxobutanoate  (cytosol)

4. 5,10-Methylenetetrahydrofolate:3-methyl-2-oxobutanoate, EC 2.1.2.11
   H2O + 3-Methyl-2-oxobutanoate + 5-10-Methylenetetrahydrofolate <-> Tetrahydrofolate + 2-Dehydropantoate  (cytosol)

5. (R)-Pantoate:NADP+ 2-oxidoreductase, EC 1.1.1.169
   NADPH + H+ + 2-Dehydropantoate -> NADP + Pantoate  (cytosol)

6. ATP:pantothenate 4'-phosphotransferase, EC 2.7.1.33, 2.7.1.34
   ATP + Pantetheine -> ADP + Phosphopantetheine  (cytosol)

7. ATP:pantetheine-4'-phosphate adenylyltransferase, EC 2.7.7.3
   ATP + Phosphopantetheine <-> PPi + Dephospho-CoA  (cytosol)

8. ATP:dephospho-CoA 3'-phosphotransferase, EC 2.7.1.24
   ATP + Dephospho-CoA -> ADP + CoA  (cytosol)

9. ATP:pantothenate 4'-phosphotransferase, EC 2.7.1.33
   ATP + N-Pantothenoylcysteine <-> ADP + (R)-4'-Phosphopantothenoyl-L-cysteine  (cytosol)

10. N-[(R)-4'-Phosphopantothenoyl]-L-cysteine carboxy-lyase, EC 4.1.1.36
   H+ + (R)-4'-Phosphopantothenoyl-L-cysteine -> CO2 + Phosphopantetheine  (cytosol)

11. CoA:apo-[acyl-carrier-protein] pantetheinephosphotransferase, EC 2.7.8.7
   CoA + apo-ACP -> Adenosine 3-5-bisphosphate + ACP  (cytosol)

12. ATP:pantothenate 4'-phosphotransferase, EC 2.7.1.33
   ATP + PAN -> ADP + 4-phosphopantothenate  (cytosol)

13. phosphopantothenate-cysteine ligase, EC 6.3.2.5
   CTP + L-Cysteine + 4-phosphopantothenate -> PPi + CMP + (R)-4'-Phosphopantothenoyl-L-cysteine  (cytosol)

Subsystem: Pantothenate and CoA biosynthesis